One subsystem of EMBL GEMs Helicobacter bilis AAQJH, a genome-scale metabolic model of Helicobacter bilis AAQJH: 15 reactions and 11 genes.
The model file names no subsystems; reactions are grouped by the subsystem or pathway that their identifiers have in BiGG, VMH, KEGG or MetaCyc, so a group may be only a fragment of its pathway.

- H+ + 2 Pyruvate => (S)-2-Acetolactate + CO2 in the cytosol. Acetolactate synthase (EC 2.2.1.6), encoded by ilvN and WP_077388335.1.
- (R)-2,3-Dihydroxy-3-methylbutanoate + NADP+ <=> (S)-2-Acetolactate + H+ + NADPH in the cytosol. Ketol-acid reductoisomerase (2,3-dihydroxy-3-methylbutanoate) (EC 1.1.1.86), encoded by WP_077387987.1.
- (R)-2,3-Dihydroxy-3-methylbutanoate => 3-Methyl-2-oxobutanoate + H2O in the cytosol. Dihydroxy-acid dehydratase (2,3-dihydroxy-3-methylbutanoate) (EC 4.2.1.9), encoded by WP_077388220.1.
- 3-Methyl-2-oxobutanoate + Acetyl-CoA + H2O => 3-Carboxy-3-hydroxy-4-methylpentanoate + CoA + H+ in the cytosol. 2-isopropylmalate synthase (EC 2.3.3.13), encoded by WP_077388169.1.
- 2-Isopropylmaleate + H2O <=> 3-Carboxy-3-hydroxy-4-methylpentanoate in the cytosol. 2-isopropylmalate hydratase (EC 4.2.1.33), encoded by WP_077389204.1 and WP_077389824.1.
- 2-Oxoglutarate + L-Valine <=> 3-Methyl-2-oxobutanoate + L-Glutamate in the cytosol. Valine transaminase (EC 2.6.1.6), encoded by WP_077388689.1.
- 2-Oxoglutarate + L-Isoleucine <=> (S)-3-Methyl-2-oxopentanoate + L-Glutamate in the cytosol. Isoleucine transaminase (EC 2.6.1.42), encoded by WP_077388689.1.
- 4-Methyl-2-oxopentanoate + L-Glutamate => 2-Oxoglutarate + L-Leucine in the cytosol. Leucine transaminase (irreversible) (EC 2.6.1.67), encoded by WP_077388689.1.
- 3-Carboxy-2-hydroxy-4-methylpentanoate + NAD+ => 3-Carboxy-4-methyl-2-oxopentanoate + H+ + NADH in the cytosol. 3-isopropylmalate dehydrogenase (EC 1.1.1.85), encoded by WP_077388212.1.
- 3-Carboxy-4-methyl-2-oxopentanoate + H+ => 4-Methyl-2-oxopentanoate + CO2 in the cytosol. 2-Oxo-4-methyl-3-carboxypentanoate decarboxylation (EC 1.1.1.85), spontaneous (no gene).
- 3-Carboxy-2-hydroxy-4-methylpentanoate <=> 2-Isopropylmaleate + H2O in the cytosol. 3-isopropylmalate dehydratase (EC 4.2.1.33), encoded by WP_077389204.1 and WP_077389824.1.
- L-Threonine => 2-Oxobutanoate + Ammonium in the cytosol. L-threonine deaminase (EC 4.3.1.19), encoded by WP_077388868.1 or WP_077389989.1.
- 2-Oxobutanoate + H+ + Pyruvate => (S)-2-Aceto-2-hydroxybutanoate + CO2 in the cytosol. 2-aceto-2-hydroxybutanoate synthase (EC 2.2.1.6), encoded by ilvN and WP_077388335.1.
- (S)-2-Aceto-2-hydroxybutanoate + H+ + NADPH <=> (R)-2,3-Dihydroxy-3-methylpentanoate + NADP+ in the cytosol. Ketol-acid reductoisomerase (2-Acetolactate) (EC 1.1.1.86), encoded by WP_077387987.1.
- (R)-2,3-Dihydroxy-3-methylpentanoate => (S)-3-Methyl-2-oxopentanoate + H2O in the cytosol. Dihydroxy-acid dehydratase (2,3-dihydroxy-3-methylpentanoate) (EC 4.2.1.9), encoded by WP_077388220.1.

Genes: ilvN, WP_077388335.1, WP_077388220.1, WP_077388689.1, WP_077388212.1, WP_077389204.1, WP_077389824.1, WP_077388169.1, WP_077387987.1, WP_077388868.1, WP_077389989.1

Subsystem: Valine, leucine, and isoleucine metabolism